A KEGG organism pathway
Organism: Mycobacterium canettii CIPT 140060008 (Prokaryotes > Bacteria > Actinomycetota > Mycobacterium)
The steps and any description are KEGG's general ones. This genome's genes are matched to them by orthology.

Genes:
BN44_16s_rRNA_1: ribosomal RNA 16S ribosomal RNA [K01977]
BN44_23s_rRNA_1: ribosomal RNA 23S ribosomal RNA [K01980]
BN44_5s_rRNA_1: ribosomal RNA 5S ribosomal RNA [K01985]
rpsA (BN44_20188): Putative ribosomal protein S1 RpsA [K02945]
rpsB (BN44_60363): Putative 30S ribosomal protein S2 RpsB [K02967]
rpsC (BN44_10783): Putative 30S ribosomal protein S3 RpsC [K02982]
rpsD (BN44_80134): Putative 30S ribosomal protein S4 RpsD [K02986]
rpsE (BN44_10798): Putative 30S ribosomal protein S5 RpsE [K02988]
rpsF (BN44_10062): Putative 30s ribosomal protein S6 RpsF [K02990]
rpsG (BN44_10750): 30S ribosomal subunit protein S7 [K02992]
rpsH (BN44_10795): Putative 30s ribosomal protein S8 RpsH [K02994]
rpsI (BN44_80118): Putative 30S ribosomal protein S9 RpsI [K02996]
rpsJ (BN44_10774): 30s ribosomal protein S10 RpsJ (transcription antitermination factor NusE) [K02946]
rpsK (BN44_80135): Putative 30s ribosomal protein S11 RpsK [K02948]
rpsL (BN44_10749): Putative 30s ribosomal protein S12 RpsL [K02950]
rpsM (BN44_80136): Putative 30S ribosomal protein S13 RpsM [K02952]
rpsN (BN44_40347): 30S ribosomal protein S14 RpsN2 [K02954]
rpsO (BN44_60247): Putative 30s ribosomal protein S15 RpsO [K02956]
rpsP (BN44_60383): Putative 30S ribosomal protein S16 RpsP [K02959]
rpsQ (BN44_10786): Putative 30s ribosomal protein S17 RpsQ [K02961]
rpsR (BN44_10064): Putative 30S ribosomal protein S18-1 RpsR1 [K02963]
rpsR (BN44_40346): Putative ribosomal protein S18 RpsR2 [K02963]
rpsS (BN44_10781): Putative 30s ribosomal protein S19 RpsS [K02965]
rpsT (BN44_50384): Putative 30s ribosomal protein S20 RpsT [K02968]
rplA (BN44_10703): Putative 50s ribosomal protein L1 RplA [K02863]
rplB (BN44_10780): Putative 50s ribosomal protein L2 RplB [K02886]
rplC (BN44_10775): Putative 50s ribosomal protein L3 RplC [K02906]
rplD (BN44_10776): Putative 50S ribosomal protein L4 RplD [K02926]
rplE (BN44_10793): Putative 50S ribosomal protein L5 RplE [K02931]
rplF (BN44_10796): Putative 50S ribosomal protein L6 RplF [K02933]
rplI (BN44_10065): Putative 50s ribosomal protein L9 RplI [K02939]
rplJ (BN44_10713): 50S ribosomal subunit protein L10 [K02864]
rplK (BN44_10702): Putative 50s ribosomal protein L11 RplK [K02867]
rplL (BN44_10714): Putative 50s ribosomal protein l7/l12 RplL (SA1) [K02935]
rplM (BN44_80119): 50S ribosomal subunit protein L13 [K02871]
rplN (BN44_10791): Putative 50S ribosomal protein L14 RplN [K02874]
rplO (BN44_10800): Putative 50S ribosomal protein L15 RplO [K02876]
rplP (BN44_10784): Putative 50s ribosomal protein L16 RplP [K02878]
rplQ (BN44_80132): 50S ribosomal protein L17 [K02879]
rplR (BN44_10797): Putative 50S ribosomal protein L18 RplR [K02881]
rplS (BN44_60377): Putative 50s ribosomal protein L19 RplS [K02884]
rplT (BN44_20204): 50S ribosomal subunit protein L20 [K02887]
rpmA (BN44_50425): Putative 50S ribosomal protein L21 RplU [K02888]
rplV (BN44_10782): Putative 50S ribosomal protein L22 RplV [K02890]
rplW (BN44_10778): 50S ribosomal subunit protein L23 [K02892]
rplX (BN44_10792): Putative 50s ribosomal protein L24 RplX [K02895]
rplY (BN44_11129): Putative 50s ribosomal protein L25 RplY [K02897]
rpmA (BN44_50424): Putative 50s ribosomal protein L27 RpmA [K02899]
rpmB (BN44_10128): 50S ribosomal protein L28-1 [K02902]
rpmB (BN44_40349): Putative 50s ribosomal protein L28 RpmB2 [K02902]
rpmB (BN44_60457): Putative 50S ribosomal protein L28 [K02902]
rpmC (BN44_10785): 50S ribosomal protein L29 [K02904]
rpmD (BN44_10799): Putative 50S ribosomal protein L30 RpmD [K02907]
rpmE (BN44_11453): Putative 50S ribosomal protein L31 RpmE [K02909]
rpmF (BN44_11084): 50S ribosomal protein L32 [K02911]
BN44_10696: Putative 50s ribosomal protein L33 2 RpmG2 [K02913]
rpmG (BN44_40348): 50S ribosomal subunit protein L33 [K02913]
rpmH (BN44_CDS4431898R): 50S ribosomal protein L34 [K02914]
rpmI (BN44_20203): Putative 50s ribosomal protein L35 RpmI [K02916]
rpmJ (BN44_CDS3911896R): 50S ribosomal protein L36 [K02919]

Name of this pathway: Ribosome - Mycobacterium canettii CIPT 140060008
KEGG pathway mcq03010
Class: Genetic Information Processing > Translation
